One subsystem of B_producta (DriesClose/Validation-PaRMMoSaHN), a genome-scale metabolic model of an organism or community that the file does not name: 27 reactions and 6 genes.

1. phosphate:oxaloacetate carboxy-lyase (adding phosphate;phosphoenolpyruvate-forming), EC 4.1.1.31
   H2O + CO2 + Phosphoenolpyruvate → Phosphate + H+ + Oxaloacetate  (cytosol)

2. acetyl-CoA:oxaloacetate C-acetyltransferase (thioester-hydrolysing), EC 2.3.3.3, 2.3.3.16, 2.3.3.1, 4.1.3.7
   H2O + Acetyl-CoA + Oxaloacetate → H+ + CoA + Citrate  (cytosol)
   Genes: OCPOBL_08480

3. citrate hydroxymutase, EC 4.2.1.3, 4.2.1.4
   Citrate ⇌ Isocitrate  (cytosol)
   Genes: OCPOBL_16570

4. Isocitrate:NADP+ oxidoreductase (decarboxylating), EC 1.1.1.42
   NADP + Isocitrate → CO2 + 2-Oxoglutarate + NADPH  (cytosol)
   Genes: OCPOBL_08470

5. Isocitrate:NADP+ oxidoreductase (decarboxylating), EC 1.1.1.42
   NADP + Isocitrate ⇌ H+ + NADPH + Oxalosuccinate  (cytosol)
   Genes: OCPOBL_08470

6. oxalosuccinate carboxy-lyase (2-oxoglutarate-forming), EC 1.1.1.42
   H+ + Oxalosuccinate → CO2 + 2-Oxoglutarate  (cytosol)
   Genes: OCPOBL_08470

7. Isocitrate:NADP+ oxidoreductase, EC 1.1.1.42
   NADP + D-threo-Isocitric acid ⇌ H+ + NADPH + Oxalosuccinate  (cytosol)
   Genes: OCPOBL_08470

8. Isocitrate:NADP+ oxidoreductase, EC 1.1.1.42
   NADP + D-erythro-Isocitric acid ⇌ H+ + NADPH + Oxalosuccinate  (cytosol)
   Genes: OCPOBL_08470

9. isocitrate hydro-lyase (cis-aconitate-forming), EC 4.2.1.3, 4.2.1.4
   Isocitrate ⇌ H2O + cis-Aconitate  (cytosol)
   Genes: OCPOBL_16570

10. citrate hydro-lyase (cis-aconitate-forming), EC 4.2.1.3, 4.2.1.4
   Citrate ⇌ H2O + cis-Aconitate  (cytosol)
   Genes: OCPOBL_16570

11. isocitrate hydro-lyase (cis-aconitate-forming), EC 4.2.1.3, 4.2.1.4
   D-threo-Isocitric acid ⇌ H2O + cis-Aconitate  (cytosol)
   Genes: OCPOBL_16570

12. isocitrate hydro-lyase (cis-aconitate-forming), EC 4.2.1.3, 4.2.1.4
   D-erythro-Isocitric acid ⇌ H2O + cis-Aconitate  (cytosol)
   Genes: OCPOBL_16570

13. citrate hydroxymutase, EC 4.2.1.3, 4.2.1.4
   Citrate ⇌ D-threo-Isocitric acid  (cytosol)
   Genes: OCPOBL_16570

14. Isocitrate:NADP+ oxidoreductase (decarboxylating), EC 1.1.1.42
   NADP + D-threo-Isocitric acid → CO2 + 2-Oxoglutarate + NADPH  (cytosol)
   Genes: OCPOBL_08470

15. citrate hydroxymutase, EC 4.2.1.3, 4.2.1.4
   Citrate ⇌ D-erythro-Isocitric acid  (cytosol)
   Genes: OCPOBL_16570

16. Isocitrate:NADP+ oxidoreductase (decarboxylating), EC 1.1.1.42
   NADP + D-erythro-Isocitric acid → CO2 + 2-Oxoglutarate + NADPH  (cytosol)
   Genes: OCPOBL_08470

17. (S)-Malate:oxygen oxidoreductase, EC 1.1.5.4, 1.1.3.3
   O2 + L-Malate → H2O2 + Oxaloacetate  (cytosol)

18. (S)-malate hydro-lyase (fumarate-forming), EC 4.2.1.2
   L-Malate ⇌ H2O + Fumarate  (cytosol)
   Genes: OCPOBL_10285

19. fumarate reductase, EC 1.3.5.1
   Fumarate + Menaquinol 8 → Succinate + Menaquinone 8  (cytosol)
   Genes: OCPOBL_18900

20. fumarate reductase complex (i.e. FRD, involved in anaerobic respiration, repressed in aerobic respiration), EC 1.3.5.1
   Succinate + Ubiquinone-8 → Fumarate + Ubiquinol-8  (cytosol)
   Genes: OCPOBL_14035

21. fumarate reductase, EC 1.3.5.1
   Fumarate + 2-Demethylmenaquinol 8 → Succinate + 2-Demethylmenaquinone 8  (cytosol)
   Genes: OCPOBL_18900

22. Succinic dehydrogenase, EC 1.3.5.1
   Succinate + Ubiquinone-6 → Fumarate + Ubiquinol-6  (cytosol)
   Genes: OCPOBL_14035

23. succinate dehydrogenase (menaquinol 7:0 proton), EC 1.3.5.1
   Fumarate [cytosol] + mql7 [extracellular space] ⇌ Succinate [cytosol] + Menaquinone 7 [extracellular space]
   Genes: OCPOBL_18900

24. succinate dehydrogenase (methylmenaquinol 7: 0proton), EC 1.3.5.1
   Fumarate [cytosol] + methymenaquinol 7 [extracellular space] → Succinate [cytosol] + methylmenaquinone 7 [extracellular space]
   Genes: OCPOBL_18900

25. Malate dehydrogenase (menaquinone 8 as acceptor), EC 1.1.5.4, 1.1.3.3
   L-Malate + Menaquinone 8 → Oxaloacetate + Menaquinol 8  (cytosol)

26. FAD-dependent malate dehydrogenase, EC 1.1.5.4, 1.1.3.3
   L-Malate + Ubiquinone-8 → Oxaloacetate + Ubiquinol-8  (cytosol)

27. MDH4, EC 1.1.5.4, 1.1.3.3
   L-Malate + Menaquinone6 → Oxaloacetate + Menaquinol6  (cytosol)

Subsystem: partial TCA cycle (obligate autotrophs)